One subsystem of SRR9220395.asm1 (Gibbons-Lab/2021_microbiome_course_data), a genome-scale metabolic model of an organism or community that the file does not name: 21 reactions and 23 genes.
The model file names no subsystems; reactions are grouped by the subsystem or pathway that their identifiers have in BiGG, VMH, KEGG or MetaCyc, so a group may be only a fragment of its pathway.

1. 4-Hydroxy-L-threonine synthase
   H2O + O-Phospho-4-hydroxy-L-threonine => 4-Hydroxy-L-threonine + Phosphate  (cytosol)
   Genes: k141_176_18

2. 4-(cytidine 5'-diphospho)-2-C-methyl-D-erythritol kinase
   4-(cytidine 5'-diphospho)-2-C-methyl-D-erythritol + ATP => 2-phospho-4-(cytidine 5'-diphospho)-2-C-methyl-D-erythritol + ADP + H+  (cytosol)
   Genes: k141_8_30

3. Dephospho-CoA kinase
   ATP + Dephospho-CoA => ADP + Coenzyme A + H+  (cytosol)
   Genes: k141_141_49

4. ATP:GTP 3'-diphosphotransferase, EC 2.7.6.5
   ATP + GTP => AMP + Guanosine 3'-diphosphate 5'-triphosphate + H+  (cytosol)
   Genes: k141_161_28 or k141_197_38 or k141_30_13

5. Hydroxyethylthiazole kinase
   4-Methyl-5-(2-hydroxyethyl)-thiazole + ATP => 4-Methyl-5-(2-phosphoethyl)-thiazole + ADP + H+  (cytosol)

6. Hydroxymethylpyrimidine kinase (ATP)
   4-Amino-5-hydroxymethyl-2-methylpyrimidine + ATP => 4-Amino-2-methyl-5-phosphomethylpyrimidine + ADP + H+  (cytosol)
   Genes: k141_203_137

7. Lipoate-ATP adenylate transferase
   ATP + H+ + Lipoate => Lipoyl-AMP + Diphosphate  (cytosol)
   Genes: k141_185_47

8. Mevalonate kinase (atp)
   ATP + R Mevalonate => R 5 Phosphomevalonate + ADP + H+  (cytosol)
   Genes: k141_109_22

9. NAD kinase
   ATP + Nicotinamide adenine dinucleotide => ADP + Nicotinamide adenine dinucleotide phosphate + H+  (cytosol)
   Genes: k141_197_39

10. Nicotinamide ribonucleotide phosphohydrolase
   H2O + NMN => Phosphate + N Ribosylnicotinamide  (cytosol)
   Genes: k141_199_45

11. Purine-nucleoside phosphorylase
   Phosphate + N Ribosylnicotinamide <=> Nicotinamide + Alpha-D-Ribose 1-phosphate + H+  (cytosol)
   Genes: k141_24_14

12. Nucleotide phosphatase
   Nicotinate D-ribonucleoside + Phosphate <=> Nicotinate + Alpha-D-Ribose 1-phosphate + H+  (cytosol)
   Genes: k141_24_14

13. Pyridoxal kinase
   ATP + Pyridoxal => ADP + Pyridoxal 5'-phosphate + H+  (cytosol)
   Genes: k141_203_137

14. Riboflavin kinase
   ATP + Riboflavin C17H20N4O6 => ADP + FMN C17H19N4O9P + H+  (cytosol)
   Genes: k141_16_16

15. FMN adenylyltransferase
   ATP + FMN C17H19N4O9P + H+ => Flavin adenine dinucleotide oxidized + Diphosphate  (cytosol)
   Genes: k141_16_16

16. Staphyloferrin A Mediated Iron Acquisition
   Fe2+ + Staphyloferrin A <=> Iron bound extracellular staphyloferrin A  (extracellular space)
   Genes: k141_159_6 and k141_159_8

17. Staphyloferrin B Mediated Iron Acquisition
   Fe2+ + Staphyloferrin B <=> Iron bound extracellular staphyloferrin B  (extracellular space)
   Genes: k141_159_6 and k141_159_8

18. Superoxide dismutase
   2 Superoxide anion + 2 H+ => Hydrogen peroxide + O2  (cytosol)
   Genes: k141_56_11

19. Hydrogen peroxide reductase (thioredoxin), EC 1.11.1.15, 1.11.1.16
   Hydrogen peroxide + Reduced thioredoxin => 2 H2O + Oxidized thioredoxin  (cytosol)
   Genes: k141_124_9 or k141_197_1 or (k141_124_9 and k141_197_1) or (k141_126_56 and k141_126_57) or (k141_124_9 and k141_126_56 and k141_126_57)

20. Thiazole phosphate synthesis
   ATP + L-Cysteine + 1-deoxy-D-xylulose 5-phosphate + L-Tyrosine => 4-Hydroxy-benzyl alcohol + 4-Methyl-5-(2-phosphoethyl)-thiazole + L-Alanine + AMP + CO2 + H2O + Diphosphate + H+  (cytosol)
   Genes: k141_166_20 or k141_38_13

21. Thiamine diphosphokinase
   ATP + Thiamin => AMP + Thiamine diphosphate + H+  (cytosol)
   Genes: k141_8_6

Subsystem: Cofactor and Prosthetic Group Metabolism